beta-Alanine metabolism in Flavobacterium johnsoniae (strain ATCC 17061 / DSM 2064 / UW101)
Subsystem of Path2Models BMID000000140637, a genome-scale metabolic model of Flavobacterium johnsoniae (strain ATCC 17061 / DSM 2064 / UW101). It holds 5 reactions and 8 genes.
The model assigns no subsystems; reactions are grouped by the KEGG pathway of their KEGG reaction, so a group may be only a fragment of its pathway. Arrows are two-way because the pipeline did not curate directions.

reaction | equation | compartment | EC | gene rule | PMID
MNXR337_i: 4-aminobutanal:NAD+ 1-oxidoreductase | H2O + 4-ammoniobutanal + NAD(+) <-> 2 H(+) + NADH(2-) + 4-aminobutanoate | intracellular | 1.2.1.-, 1.2.1.19, 1.2.1.3 | amaB [Fjoh_1225] or FJOH_RS15380 [Fjoh_2967] or FJOH_RS24335 [Fjoh_4713] | -
MNXR938_i: 3-aminopropanal:NAD+ oxidoreductase | H2O + 3-ammoniopropanal + NAD(+) <-> 2 H(+) + NADH(2-) + beta-alanine zwitterion | intracellular | 1.2.1.-, 1.2.1.19, 1.2.1.3, 1.2.1.5, 1.2.1.8 | amaB [Fjoh_1225] or FJOH_RS15380 [Fjoh_2967] or FJOH_RS24335 [Fjoh_4713] | -
MNXR4088_i: (R)-Pantoate:beta-alanine ligase (AMP-forming) | H(+) + diphosphate(3-) + AMP + (R)-pantothenate <-> beta-alanine zwitterion + ATP + (R)-pantoate | intracellular | 6.3.2.1 | panC [Fjoh_0825] or MetaCyc_GIXN_846_MONOMER | -
MNXR855_i: L-aspartate 1-carboxy-lyase (beta-alanine-forming) | H(+) + L-aspartate(1-) <-> CO(2) + beta-alanine zwitterion | intracellular | 4.1.1.11, 4.1.1.15 | panD [Fjoh_0826] or MetaCyc_GIXN_847_MONOMER | -
MNXR4895_i: S-adenosylmethioninamine:spermidine 3-aminopropyltransferase | H(+) + 5'-S-methyl-5'-thioadenosine + spermine(4+) <-> spermidine(3+) + S-adenosylmethioninaminium | intracellular | 2.5.1.16, 2.5.1.22 | MetaCyc_GIXN_2865_MONOMER | -